One subsystem of UTI89 (PaulineGHG/aucomana), a genome-scale metabolic model of an organism or community that the file does not name: 4 reactions and 2 genes.

1. S-Adenosyl-L-homocysteine homocysteinylribohydrolase
   S-adenosyl-L-homocysteine + H2O -> S-ribosyl-L-homocysteine + adenine  (cytosol)
   Genes: UTI89_C0175

2. S-ribosylhomocysteinase
   S-ribosyl-L-homocysteine -> L-homocysteine + autoinducer 2  (cytosol)
   Genes: UTI89_C3049

3. RXN-10015
   autoinducer 2 -> (2R,4S)-2-methyl-2,4-dihydroxydihydrofuran-3-one  (cytosol)

4. RXN-10017
   (2R,4S)-2-methyl-2,4-dihydroxydihydrofuran-3-one + H2O -> (2R,4S)-2-methyl-2,3,3,4-tetrahydroxytetrahydrofuran  (cytosol)

Genes: UTI89_C0175, UTI89_C3049

Subsystem: autoinducer AI-2 biosynthesis I